Path2Models BMID000000142683: Arginine and proline metabolism
Organism: Bifidobacterium asteroides (strain PRL2011)
21 reactions and 16 genes.
The model assigns no subsystems; reactions are grouped by the KEGG pathway of their KEGG reaction, so a group may be only a fragment of its pathway. Arrows are two-way because the pipeline did not curate directions.

- L-argininium(1+) + fumarate(2-) ⇌ (N(omega)-L-arginino)succinate(1-) in the intracellular. 2-(Nomega-L-arginino)succinate arginine-lyase (fumarate-forming) (EC 4.3.2.1), encoded by BAST_1044.
- H(+) + diphosphate(3-) + AMP + (N(omega)-L-arginino)succinate(1-) ⇌ L-citrulline zwitterion + ATP + L-aspartate(1-) in the intracellular. L-Citrulline:L-aspartate ligase (AMP-forming) (EC 6.3.4.5), encoded by BAST_1045.
- H(+) + L-citrulline zwitterion + phosphate ⇌ L-ornithinium(1+) + carbamoyl phosphate(2-) in the intracellular. Carbamoyl-phosphate:L-ornithine carbamoyltransferase (EC 2.1.3.3), encoded by BAST_1047.
- L-ornithinium(1+) + N-acetyl-L-glutamate(2-) ⇌ N(2)-acetyl-L-ornithine zwitterion + L-glutamate in the intracellular. N2-Acetyl-L-ornithine:L-glutamate N-acetyltransferase (EC 2.3.1.35), encoded by BAST_1050.
- H2O + N(2)-acetyl-L-ornithine zwitterion ⇌ L-ornithinium(1+) + acetate in the intracellular. N2-Acetyl-L-ornithine amidohydrolase (EC 3.5.1.14, 3.5.1.16), encoded by BAST_1050.
- H2O + NADP(+) + L-glutamate ⇌ H(+) + NH4(+) + 2-oxoglutarate + NADPH in the intracellular. L-Glutamate:NADP+ oxidoreductase (deaminating) (EC 1.4.1.13, 1.4.1.2, 1.4.1.3, 1.4.1.4), encoded by BAST_1327 or BAST_0845 or BAST_0846.
- H2O + NAD(+) + L-glutamate ⇌ H(+) + NADH(2-) + NH4(+) + 2-oxoglutarate in the intracellular. L-glutamate:NAD+ oxidoreductase (deaminating) (EC 1.4.1.2, 1.4.1.3, 1.4.1.4), encoded by BAST_1327 or BAST_0845 or BAST_0846.
- H(+) + H(+) + NADH(2-) + (S)-1-pyrroline-5-carboxylate ⇌ L-proline + NAD(+) in the intracellular. L-Proline:NAD+ 5-oxidoreductase (EC 1.5.1.2, 1.5.99.8), encoded by BAST_0984.
- H(+) + H(+) + NADH(2-) + 1-pyrroline-3-hydroxy-5-carboxylate ⇌ NAD(+) + trans-4-hydroxy-L-proline zwitterion in the intracellular. trans-4-Hydroxy-L-proline:NAD+ 5-oxidoreductase (EC 1.5.1.12, 1.5.1.2), encoded by BAST_0984.
- H(+) + H(+) + NADPH + 1-pyrroline-3-hydroxy-5-carboxylate ⇌ NADP(+) + trans-4-hydroxy-L-proline zwitterion in the intracellular. trans-4-Hydroxy-L-proline:NADP+ 5-oxidoreductase (EC 1.5.1.12, 1.5.1.2), encoded by BAST_0984.
- H(+) + FADH2 + 1-pyrroline-3-hydroxy-5-carboxylate ⇌ trans-4-hydroxy-L-proline zwitterion + FAD in the intracellular. trans-4-Hydroxy-L-proline:(acceptor) oxidoreductase (EC 1.5.-.-, 1.5.1.12, 1.5.99.8), encoded by BAST_0984.
- H(+) + N-acetyl-L-gamma-glutamyl phosphate(3-) + NADPH ⇌ 2-acetamido-5-oxopentanoate + NADP(+) + phosphate in the intracellular. N-acetyl-L-glutamate-5-semialdehyde:NADP+ 5-oxidoreductase (phosphrylating) (EC 1.2.1.38), encoded by BAST_1051.
- 2 H(+) + (S)-1-pyrroline-5-carboxylate + NADPH ⇌ L-proline + NADP(+) in the intracellular. L-Proline:NADP+ 5-oxidoreductase (EC 1.5.1.2), encoded by BAST_0984.
- H(+) + L-gamma-glutamyl phosphate(2-) + NADPH ⇌ L-glutamic 5-semialdehyde zwitterion + NADP(+) + phosphate in the intracellular. L-glutamate-5-semialdehyde:NADP+ 5-oxidoreductase (phosphorylating) (EC 1.2.1.41), encoded by BAST_0687.
- H(+) + AH2 + (S)-1-pyrroline-5-carboxylate ⇌ L-proline + an oxidized electron acceptor in the intracellular. L-proline:(acceptor) oxidoreductase (EC 1.5.99.8), encoded by BAST_0984.
- H(+) + L-glutamine zwitterion + ADP + phosphate ⇌ NH4(+) + ATP + L-glutamate in the intracellular. L-Glutamate:ammonia ligase (ADP-forming) (EC 6.3.1.2), encoded by BAST_0518 or BAST_1064.
- H(+) + CoA + N-acetyl-L-glutamate(2-) ⇌ acetyl-CoA(4-) + L-glutamate in the intracellular. acetyl-CoA:L-glutamate N-acetyltransferase (EC 2.1.4.1, 2.3.1.1), encoded by BAST_1050.
- ATP + L-glutamate ⇌ L-gamma-glutamyl phosphate(2-) + ADP in the intracellular. ATP:L-glutamate 5-phosphotransferase (EC 2.7.2.11), encoded by BAST_1450.
- H2O + L-glutamine zwitterion ⇌ NH4(+) + L-glutamate in the intracellular. L-Glutamine amidohydrolase (EC 1.4.1.13, 1.4.7.1, 3.5.1.2, 3.5.1.38, 4.3.3.6, 6.3.5.4, 6.3.5.5), encoded by BAST_0518 or BAST_1064.
- ATP + N-acetyl-L-glutamate(2-) ⇌ N-acetyl-L-gamma-glutamyl phosphate(3-) + ADP in the intracellular. ATP:N-acetyl-L-glutamate 5-phosphotransferase (EC 2.7.2.8), encoded by BAST_1049.
- pyruvate + glyoxylate ⇌ D-4-hydroxy-2-oxoglutarate in the intracellular. D-4-Hydroxy-2-oxoglutarate glyoxylate-lyase (EC 4.1.1.3, 4.1.2.14, 4.1.3.16), encoded by BAST_0318 or BAST_1377.